Cardiolipin Biosynthesis CL(12:0/19:0/25:0/25:0) (SMP0191412)

Organism: Homo sapiens
Category: Metabolite Pathway / Metabolic

Description
Cardiolipin (CL) is an important component of the inner mitochondrial membrane where it constitutes about 20% of the total lipid composition. It is essential for the optimal function of numerous enzymes that are involved in mitochondrial energy metabolism (Wikipedia). Cardiolipin biosynthesis occurs mainly in the mitochondria, but there also exists an alternative synthesis route for CDP-diacylglycerol that takes place in the endoplasmic reticulum. This second route may supplement this pathway. All membrane-localized enzymes are coloured dark green in the image. First, dihydroxyacetone phosphate (or glycerone phosphate) from glycolysis is used by the cytosolic enzyme glycerol-3-phosphate dehydrogenase [NAD(+)] to synthesize sn-glycerol 3-phosphate. Second, the mitochondrial outer membrane enzyme glycerol-3-phosphate acyltransferase esterifies an acyl-group to the sn-1 position of sn-glycerol 3-phosphate to form 1-acyl-sn-glycerol 3-phosphate (lysophosphatidic acid or LPA). Third, the enzyme 1-acyl-sn-glycerol-3-phosphate acyltransferase converts LPA into phosphatidic acid (PA or 1,2-diacyl-sn-glycerol 3-phosphate) by esterifying an acyl-group to the sn-2 position of the glycerol backbone. PA is then transferred to the inner mitochondrial membrane to continue cardiolipin synthesis. Fourth, magnesium-dependent phosphatidate cytidylyltransferase catalyzes the conversion of PA into CDP-diacylglycerol. Fifth, CDP-diacylglycerol--glycerol-3-phosphate 3-phosphatidyltransferase synthesizes phosphatidylglycerophosphate (PGP). Sixth, phosphatidylglycerophosphatase and protein-tyrosine phosphatase dephosphorylates PGP to form phosphatidylglycerol (PG). Last, cardiolipin synthase catalyzes the synthesis of cardiolipin by transferring a phosphatidyl group from a second CDP-diacylglycerol to PG. It requires a divalent metal cation cofactor.

Reactions among these elements
1. Dihydroxyacetone phosphate + NADH => Glycerol 3-phosphate + NAD; catalyst: Glycerol-3-phosphate dehydrogenase [NAD(+)], cytoplasmic (GPD1)
2. Lauroyl-CoA + Glycerol 3-phosphate => Coenzyme A + LysoPA(12:0/0:0); catalyst: Glycerol-3-phosphate acyltransferase (GPAM), glycerol-3-phosphate acyltransferase

Proteins
Glycerol-3-phosphate dehydrogenase [NAD(+)], cytoplasmic (GPD1, P21695); 1-Acyl-sn-glycerol-3-phosphate acyltransferase epsilon (AGPAT5, Q9NUQ2); Phosphatidate cytidylyltransferase 2 (CDS2, O95674); CDP-diacylglycerol--glycerol-3-phosphate 3-phosphatidyltransferase, mitochondrial (PGS1, Q32NB8); Phosphatidylglycerophosphatase and protein-tyrosine phosphatase 1 (PTPMT1, Q8WUK0); Cardiolipin synthase (CRLS1, Q9UJA2); Glycerol-3-phosphate acyltransferase

Genes in the diagram
GPAM

Metabolites
CDP-DG(25:0/25:0); Coenzyme A; Cytidine monophosphate; Cytidine triphosphate; Dihydroxyacetone phosphate; Glycerol 3-phosphate; Hydrogen Ion; Lauroyl-CoA; LysoPA(12:0/0:0); NAD; NADH; Nonadecanoyl-CoA; PG(16:0/16:0); Phosphate; Pyrophosphate; Water

References
PMID 16678169, PMID 21173190, PMID 22409430, PMID 16460752, PMID 24549054, PMID 7772607, PMID 14702039, PMID 17974005